A KEGG organism pathway
Organism: Pandoraea sp. NE5 (Prokaryotes > Bacteria > Betaproteobacteria > Pandoraea) (part 1 of 8)
Genes are placed on KEGG's reference pathway by orthology. The organism may not use every step.

Reaction sequence 1:
(1) Acetyl-[acyl-carrier protein] + Malonyl-[acyl-carrier protein] <=> Acetoacetyl-[acp]. Acetyl-[acyl-carrier protein] + Malonyl-[acyl-carrier protein] <=> Acetoacetyl-[acp] + CO2 + Acyl-carrier protein (R04355, EC 2.3.1.179, 2.3.1.41). Catalysed by 3-oxoacyl-[acyl-carrier-protein] synthase I: fabB (PanNE5_34660), PanNE5_34710; 3-oxoacyl-[acyl-carrier-protein] synthase II: fabF (PanNE5_22470), PanNE5_34680.
(2) Acetoacetyl-[acp] <=> (3R)-3-Hydroxybutanoyl-[acyl-carrier protein]. (3R)-3-Hydroxybutanoyl-[acyl-carrier protein] + NADP+ <=> Acetoacetyl-[acp] + NADPH + H+ (R04533, EC 1.1.1.100). Catalysed by 3-oxoacyl-[acyl-carrier protein] reductase: fabG_1 (PanNE5_01820), fabG_2 (PanNE5_22450), fabG_3 (PanNE5_24070), PanNE5_25190, PanNE5_34350, fabG_4 (PanNE5_34690).
(3) (3R)-3-Hydroxybutanoyl-[acyl-carrier protein] <=> But-2-enoyl-[acyl-carrier protein]. (3R)-3-Hydroxybutanoyl-[acyl-carrier protein] <=> But-2-enoyl-[acyl-carrier protein] + H2O (R04428, EC 4.2.1.59). Catalysed by 3-hydroxyacyl-[acyl-carrier-protein] dehydratase: fabZ (PanNE5_39030).
(4) But-2-enoyl-[acyl-carrier protein] <=> Butyryl-[acp]. Butyryl-[acp] + NAD+ <=> But-2-enoyl-[acyl-carrier protein] + NADH + H+ (R04429, EC 1.3.1.9). Catalysed by enoyl-[acyl-carrier protein] reductase / trans-2-enoyl-CoA reductase (NAD+): fabV (PanNE5_27100).
(5) Butyryl-[acp] + Malonyl-[acyl-carrier protein] <=> 3-Oxohexanoyl-[acp]. Butyryl-[acp] + Malonyl-[acyl-carrier protein] <=> 3-Oxohexanoyl-[acp] + CO2 + Acyl-carrier protein (R04952, EC 2.3.1.179, 2.3.1.41). Catalysed by 3-oxoacyl-[acyl-carrier-protein] synthase I: fabB, PanNE5_34710; 3-oxoacyl-[acyl-carrier-protein] synthase II: fabF, PanNE5_34680.
(6) 3-Oxohexanoyl-[acp] <=> (3R)-3-Hydroxyhexanoyl-[acyl-carrier protein]. (3R)-3-Hydroxyhexanoyl-[acyl-carrier protein] + NADP+ <=> 3-Oxohexanoyl-[acp] + NADPH + H+ (R04953, EC 1.1.1.100). Catalysed by 3-oxoacyl-[acyl-carrier protein] reductase: fabG_1, fabG_2, fabG_3, PanNE5_25190, PanNE5_34350, fabG_4.
(7) (3R)-3-Hydroxyhexanoyl-[acyl-carrier protein] <=> trans-Hex-2-enoyl-[acp]. (3R)-3-Hydroxyhexanoyl-[acyl-carrier protein] <=> trans-Hex-2-enoyl-[acp] + H2O (R04954, EC 4.2.1.59). Catalysed by 3-hydroxyacyl-[acyl-carrier-protein] dehydratase: fabZ.
(8) trans-Hex-2-enoyl-[acp] <=> Hexanoyl-[acp]. Hexanoyl-[acp] + NAD+ <=> trans-Hex-2-enoyl-[acp] + NADH + H+ (R04955, EC 1.3.1.9). Catalysed by enoyl-[acyl-carrier protein] reductase / trans-2-enoyl-CoA reductase (NAD+): fabV.
(9) Hexanoyl-[acp] + Malonyl-[acyl-carrier protein] <=> 3-Oxooctanoyl-[acp]. Hexanoyl-[acp] + Malonyl-[acyl-carrier protein] <=> 3-Oxooctanoyl-[acp] + CO2 + Acyl-carrier protein (R04957, EC 2.3.1.179, 2.3.1.41). Catalysed by 3-oxoacyl-[acyl-carrier-protein] synthase I: fabB, PanNE5_34710; 3-oxoacyl-[acyl-carrier-protein] synthase II: fabF, PanNE5_34680.
(10) 3-Oxooctanoyl-[acp] <=> (3R)-3-Hydroxyoctanoyl-[acyl-carrier protein]. (3R)-3-Hydroxyoctanoyl-[acyl-carrier protein] + NADP+ <=> 3-Oxooctanoyl-[acp] + NADPH + H+ (R04536, EC 1.1.1.100). Catalysed by 3-oxoacyl-[acyl-carrier protein] reductase: fabG_1, fabG_2, fabG_3, PanNE5_25190, PanNE5_34350, fabG_4.
(11) (3R)-3-Hydroxyoctanoyl-[acyl-carrier protein] <=> trans-Oct-2-enoyl-[acp]. (3R)-3-Hydroxyoctanoyl-[acyl-carrier protein] <=> trans-Oct-2-enoyl-[acp] + H2O (R04537, EC 4.2.1.59). Catalysed by 3-hydroxyacyl-[acyl-carrier-protein] dehydratase: fabZ.
(12) trans-Oct-2-enoyl-[acp] <=> Octanoyl-[acp]. Octanoyl-[acp] + NAD+ <=> trans-Oct-2-enoyl-[acp] + NADH + H+ (R04958, EC 1.3.1.9). Catalysed by enoyl-[acyl-carrier protein] reductase / trans-2-enoyl-CoA reductase (NAD+): fabV.
(13) Octanoyl-[acp] + Malonyl-[acyl-carrier protein] <=> 3-Oxodecanoyl-[acp]. Octanoyl-[acp] + Malonyl-[acyl-carrier protein] <=> 3-Oxodecanoyl-[acp] + CO2 + Acyl-carrier protein (R04960, EC 2.3.1.179, 2.3.1.41). Catalysed by 3-oxoacyl-[acyl-carrier-protein] synthase I: fabB, PanNE5_34710; 3-oxoacyl-[acyl-carrier-protein] synthase II: fabF, PanNE5_34680.
(14) 3-Oxodecanoyl-[acp] <=> (3R)-3-Hydroxydecanoyl-[acyl-carrier protein]. (3R)-3-Hydroxydecanoyl-[acyl-carrier protein] + NADP+ <=> 3-Oxodecanoyl-[acp] + NADPH (R04534, EC 1.1.1.100). Catalysed by 3-oxoacyl-[acyl-carrier protein] reductase: fabG_1, fabG_2, fabG_3, PanNE5_25190, PanNE5_34350, fabG_4.
(15) (3R)-3-Hydroxydecanoyl-[acyl-carrier protein] <=> trans-Dec-2-enoyl-[acp]. (3R)-3-Hydroxydecanoyl-[acyl-carrier protein] <=> trans-Dec-2-enoyl-[acp] + H2O (R04535, EC 4.2.1.59). Catalysed by 3-hydroxyacyl-[acyl-carrier-protein] dehydratase: fabZ.
(16) trans-Dec-2-enoyl-[acp] <=> Decanoyl-[acp]. Decanoyl-[acp] + NAD+ <=> trans-Dec-2-enoyl-[acp] + NADH + H+ (R04961, EC 1.3.1.9). Catalysed by enoyl-[acyl-carrier protein] reductase / trans-2-enoyl-CoA reductase (NAD+): fabV.
(17) Decanoyl-[acp] + Malonyl-[acyl-carrier protein] <=> 3-Oxododecanoyl-[acp]. Decanoyl-[acp] + Malonyl-[acyl-carrier protein] <=> 3-Oxododecanoyl-[acp] + CO2 + Acyl-carrier protein (R04963, EC 2.3.1.179, 2.3.1.41). Catalysed by 3-oxoacyl-[acyl-carrier-protein] synthase I: fabB, PanNE5_34710; 3-oxoacyl-[acyl-carrier-protein] synthase II: fabF, PanNE5_34680.
(18) 3-Oxododecanoyl-[acp] <=> (3R)-3-Hydroxydodecanoyl-[acyl-carrier protein]. (3R)-3-Hydroxydodecanoyl-[acyl-carrier protein] + NADP+ <=> 3-Oxododecanoyl-[acp] + NADPH + H+ (R04964, EC 1.1.1.100). Catalysed by 3-oxoacyl-[acyl-carrier protein] reductase: fabG_1, fabG_2, fabG_3, PanNE5_25190, PanNE5_34350, fabG_4.
(19) (3R)-3-Hydroxydodecanoyl-[acyl-carrier protein] <=> trans-Dodec-2-enoyl-[acp]. (3R)-3-Hydroxydodecanoyl-[acyl-carrier protein] <=> trans-Dodec-2-enoyl-[acp] + H2O (R04965, EC 4.2.1.59). Catalysed by 3-hydroxyacyl-[acyl-carrier-protein] dehydratase: fabZ.
(20) trans-Dodec-2-enoyl-[acp] <=> Dodecanoyl-[acyl-carrier protein]. Dodecanoyl-[acyl-carrier protein] + NAD+ <=> trans-Dodec-2-enoyl-[acp] + NADH + H+ (R04724, EC 1.3.1.9). Catalysed by enoyl-[acyl-carrier protein] reductase / trans-2-enoyl-CoA reductase (NAD+): fabV.
(21) Dodecanoyl-[acyl-carrier protein] + Malonyl-[acyl-carrier protein] <=> 3-Oxotetradecanoyl-[acp]. Dodecanoyl-[acyl-carrier protein] + Malonyl-[acyl-carrier protein] <=> 3-Oxotetradecanoyl-[acp] + CO2 + Acyl-carrier protein (R04726, EC 2.3.1.179, 2.3.1.41). Catalysed by 3-oxoacyl-[acyl-carrier-protein] synthase I: fabB, PanNE5_34710; 3-oxoacyl-[acyl-carrier-protein] synthase II: fabF, PanNE5_34680.
(22) 3-Oxotetradecanoyl-[acp] <=> (3R)-3-Hydroxytetradecanoyl-[acyl-carrier protein]. (3R)-3-Hydroxytetradecanoyl-[acyl-carrier protein] + NADP+ <=> 3-Oxotetradecanoyl-[acp] + NADPH + H+ (R04566, EC 1.1.1.100). Catalysed by 3-oxoacyl-[acyl-carrier protein] reductase: fabG_1, fabG_2, fabG_3, PanNE5_25190, PanNE5_34350, fabG_4.
(23) (3R)-3-Hydroxytetradecanoyl-[acyl-carrier protein] <=> trans-Tetradec-2-enoyl-[acp]. (3R)-3-Hydroxytetradecanoyl-[acyl-carrier protein] <=> trans-Tetradec-2-enoyl-[acp] + H2O (R04568, EC 4.2.1.59). Catalysed by 3-hydroxyacyl-[acyl-carrier-protein] dehydratase: fabZ.
(24) trans-Tetradec-2-enoyl-[acp] <=> Tetradecanoyl-[acp]. Tetradecanoyl-[acp] + NAD+ <=> trans-Tetradec-2-enoyl-[acp] + NADH + H+ (R04966, EC 1.3.1.9). Catalysed by enoyl-[acyl-carrier protein] reductase / trans-2-enoyl-CoA reductase (NAD+): fabV.
(25) Tetradecanoyl-[acp] + Malonyl-[acyl-carrier protein] <=> 3-Oxohexadecanoyl-[acp]. Tetradecanoyl-[acp] + Malonyl-[acyl-carrier protein] <=> 3-Oxohexadecanoyl-[acp] + CO2 + Acyl-carrier protein (R04968, EC 2.3.1.179, 2.3.1.41). Catalysed by 3-oxoacyl-[acyl-carrier-protein] synthase I: fabB, PanNE5_34710; 3-oxoacyl-[acyl-carrier-protein] synthase II: fabF, PanNE5_34680.
(26) 3-Oxohexadecanoyl-[acp] <=> (3R)-3-Hydroxypalmitoyl-[acyl-carrier protein]. (3R)-3-Hydroxypalmitoyl-[acyl-carrier protein] + NADP+ <=> 3-Oxohexadecanoyl-[acp] + NADPH + H+ (R04543, EC 1.1.1.100). Catalysed by 3-oxoacyl-[acyl-carrier protein] reductase: fabG_1, fabG_2, fabG_3, PanNE5_25190, PanNE5_34350, fabG_4.
(27) (3R)-3-Hydroxypalmitoyl-[acyl-carrier protein] <=> trans-Hexadec-2-enoyl-[acp]. (3R)-3-Hydroxypalmitoyl-[acyl-carrier protein] <=> trans-Hexadec-2-enoyl-[acp] + H2O (R04544, EC 4.2.1.59). Catalysed by 3-hydroxyacyl-[acyl-carrier-protein] dehydratase: fabZ.
(28) trans-Hexadec-2-enoyl-[acp] <=> Hexadecanoyl-[acp]. Hexadecanoyl-[acp] + NAD+ <=> trans-Hexadec-2-enoyl-[acp] + NADH + H+ (R04969, EC 1.3.1.9). Catalysed by enoyl-[acyl-carrier protein] reductase / trans-2-enoyl-CoA reductase (NAD+): fabV.

Reaction sequence 2:
(1) Palmitoyl-CoA <=> trans-Hexadec-2-enoyl-CoA. Palmitoyl-CoA + FAD <=> trans-Hexadec-2-enoyl-CoA + FADH2 (R01279, EC 1.3.8.7, 1.3.99.-). Catalysed by acyl-CoA dehydrogenase: PanNE5_42070; acyl-CoA dehydrogenase: PanNE5_34360.
(2) trans-Hexadec-2-enoyl-CoA <=> (S)-3-Hydroxyhexadecanoyl-CoA. (S)-3-Hydroxyhexadecanoyl-CoA <=> trans-Hexadec-2-enoyl-CoA + H2O (R04738, EC 4.2.1.17). Catalysed by enoyl-CoA hydratase: paaF (PanNE5_19600).
(3) (S)-3-Hydroxyhexadecanoyl-CoA <=> 3-Oxopalmitoyl-CoA. (S)-3-Hydroxyhexadecanoyl-CoA + NAD+ <=> 3-Oxopalmitoyl-CoA + NADH + H+ (R04737, EC 1.1.1.35). Catalysed by 3-hydroxyacyl-CoA dehydrogenase: PanNE5_06000, PanNE5_34610.
(4) 3-Oxopalmitoyl-CoA <=> Tetradecanoyl-CoA + Acetyl-CoA. Tetradecanoyl-CoA + Acetyl-CoA <=> CoA + 3-Oxopalmitoyl-CoA (R03991, EC 2.3.1.16). Catalysed by acetyl-CoA acyltransferase: PanNE5_05990.
(5) Tetradecanoyl-CoA <=> trans-Tetradec-2-enoyl-CoA. Tetradecanoyl-CoA + FAD <=> trans-Tetradec-2-enoyl-CoA + FADH2 (R03990, EC 1.3.8.7, 1.3.99.-). Catalysed by acyl-CoA dehydrogenase: PanNE5_42070; acyl-CoA dehydrogenase: PanNE5_34360.
(6) trans-Tetradec-2-enoyl-CoA <=> (S)-3-Hydroxytetradecanoyl-CoA. (S)-3-Hydroxytetradecanoyl-CoA <=> trans-Tetradec-2-enoyl-CoA + H2O (R04740, EC 4.2.1.17). Catalysed by enoyl-CoA hydratase: paaF.
(7) (S)-3-Hydroxytetradecanoyl-CoA <=> 3-Oxotetradecanoyl-CoA. (S)-3-Hydroxytetradecanoyl-CoA + NAD+ <=> 3-Oxotetradecanoyl-CoA + NADH (R04739, EC 1.1.1.35). Catalysed by 3-hydroxyacyl-CoA dehydrogenase: PanNE5_06000, PanNE5_34610.
(8) 3-Oxotetradecanoyl-CoA <=> Lauroyl-CoA + Acetyl-CoA. Lauroyl-CoA + Acetyl-CoA <=> CoA + 3-Oxotetradecanoyl-CoA (R03858, EC 2.3.1.16). Catalysed by acetyl-CoA acyltransferase: PanNE5_05990.
(9) Lauroyl-CoA <=> 2-trans-Dodecenoyl-CoA. Lauroyl-CoA + FAD <=> 2-trans-Dodecenoyl-CoA + FADH2 (R03857, EC 1.3.8.7, 1.3.99.-). Catalysed by acyl-CoA dehydrogenase: PanNE5_42070; acyl-CoA dehydrogenase: PanNE5_34360.
(10) 2-trans-Dodecenoyl-CoA <=> (S)-3-Hydroxydodecanoyl-CoA. (S)-3-Hydroxydodecanoyl-CoA <=> 2-trans-Dodecenoyl-CoA + H2O (R04170, EC 4.2.1.17). Catalysed by enoyl-CoA hydratase: paaF.
(11) (S)-3-Hydroxydodecanoyl-CoA <=> 3-Oxododecanoyl-CoA. (S)-3-Hydroxydodecanoyl-CoA + NAD+ <=> 3-Oxododecanoyl-CoA + NADH + H+ (R04741, EC 1.1.1.35). Catalysed by 3-hydroxyacyl-CoA dehydrogenase: PanNE5_06000, PanNE5_34610.
(12) 3-Oxododecanoyl-CoA <=> Decanoyl-CoA + Acetyl-CoA. Decanoyl-CoA + Acetyl-CoA <=> CoA + 3-Oxododecanoyl-CoA (R04742, EC 2.3.1.16). Catalysed by acetyl-CoA acyltransferase: PanNE5_05990.
(13) Decanoyl-CoA <=> trans-Dec-2-enoyl-CoA. Decanoyl-CoA + FAD <=> trans-Dec-2-enoyl-CoA + FADH2 (R04754, EC 1.3.8.7, 1.3.99.-). Catalysed by acyl-CoA dehydrogenase: PanNE5_42070; acyl-CoA dehydrogenase: PanNE5_34360.
(14) trans-Dec-2-enoyl-CoA <=> (S)-Hydroxydecanoyl-CoA. (S)-Hydroxydecanoyl-CoA <=> trans-Dec-2-enoyl-CoA + H2O (R04744, EC 4.2.1.17). Catalysed by enoyl-CoA hydratase: paaF.
(15) (S)-Hydroxydecanoyl-CoA <=> 3-Oxodecanoyl-CoA. (S)-Hydroxydecanoyl-CoA + NAD+ <=> 3-Oxodecanoyl-CoA + NADH + H+ (R04743, EC 1.1.1.35). Catalysed by 3-hydroxyacyl-CoA dehydrogenase: PanNE5_06000, PanNE5_34610.
(16) 3-Oxodecanoyl-CoA <=> Octanoyl-CoA + Acetyl-CoA. Octanoyl-CoA + Acetyl-CoA <=> CoA + 3-Oxodecanoyl-CoA (R03778, EC 2.3.1.16). Catalysed by acetyl-CoA acyltransferase: PanNE5_05990.
(17) Octanoyl-CoA <=> trans-Oct-2-enoyl-CoA. Octanoyl-CoA + FAD <=> trans-Oct-2-enoyl-CoA + FADH2 (R03777, EC 1.3.8.7, 1.3.99.-). Catalysed by acyl-CoA dehydrogenase: PanNE5_42070; acyl-CoA dehydrogenase: PanNE5_34360.
(18) trans-Oct-2-enoyl-CoA <=> (S)-3-Hydroxyoctanoyl-CoA. (S)-3-Hydroxyoctanoyl-CoA <=> trans-Oct-2-enoyl-CoA + H2O (R04746, EC 4.2.1.17). Catalysed by enoyl-CoA hydratase: paaF.
(19) (S)-3-Hydroxyoctanoyl-CoA <=> 3-Oxooctanoyl-CoA. (S)-3-Hydroxyoctanoyl-CoA + NAD+ <=> 3-Oxooctanoyl-CoA + NADH + H+ (R04745, EC 1.1.1.35). Catalysed by 3-hydroxyacyl-CoA dehydrogenase: PanNE5_06000, PanNE5_34610.
(20) 3-Oxooctanoyl-CoA <=> Hexanoyl-CoA + Acetyl-CoA. Hexanoyl-CoA + Acetyl-CoA <=> CoA + 3-Oxooctanoyl-CoA (R04747, EC 2.3.1.16). Catalysed by acetyl-CoA acyltransferase: PanNE5_05990.
(21) Hexanoyl-CoA <=> trans-Hex-2-enoyl-CoA. Hexanoyl-CoA + FAD <=> trans-Hex-2-enoyl-CoA + FADH2 (R04751, EC 1.3.8.7, 1.3.99.-). Catalysed by acyl-CoA dehydrogenase: PanNE5_42070; acyl-CoA dehydrogenase: PanNE5_34360.
(22) trans-Hex-2-enoyl-CoA <=> (S)-Hydroxyhexanoyl-CoA. (S)-Hydroxyhexanoyl-CoA <=> trans-Hex-2-enoyl-CoA + H2O (R04749, EC 4.2.1.17). Catalysed by enoyl-CoA hydratase: paaF.
(23) (S)-Hydroxyhexanoyl-CoA <=> 3-Oxohexanoyl-CoA. (S)-Hydroxyhexanoyl-CoA + NAD+ <=> 3-Oxohexanoyl-CoA + NADH + H+ (R04748, EC 1.1.1.35). Catalysed by 3-hydroxyacyl-CoA dehydrogenase: PanNE5_06000, PanNE5_34610.
(24) 3-Oxohexanoyl-CoA <=> Butanoyl-CoA + Acetyl-CoA. Acetyl-CoA + Butanoyl-CoA <=> CoA + 3-Oxohexanoyl-CoA (R01177, EC 2.3.1.16, 2.3.1.9). Catalysed by acetyl-CoA C-acetyltransferase: fadA (PanNE5_09810), PanNE5_13890, PanNE5_25310, PanNE5_31870, thlA (PanNE5_32010), phbA (PanNE5_33760), PanNE5_33810, PanNE5_34330, PanNE5_43680; acetyl-CoA acyltransferase: PanNE5_05990.
(25) Butanoyl-CoA <=> Crotonoyl-CoA. Butanoyl-CoA + FAD <=> FADH2 + Crotonoyl-CoA (R01175, EC 1.3.8.7, 1.3.99.-). Catalysed by acyl-CoA dehydrogenase: PanNE5_42070; acyl-CoA dehydrogenase: PanNE5_34360.
(26) Crotonoyl-CoA <=> (S)-3-Hydroxybutanoyl-CoA. (S)-3-Hydroxybutanoyl-CoA <=> Crotonoyl-CoA + H2O (R03026, EC 4.2.1.150, 4.2.1.17). Catalysed by enoyl-CoA hydratase: paaF; short-chain-enoyl-CoA hydratase: PanNE5_44740.
(27) (S)-3-Hydroxybutanoyl-CoA <=> Acetoacetyl-CoA. (S)-3-Hydroxybutanoyl-CoA + NAD+ <=> Acetoacetyl-CoA + NADH + H+ (R01975, EC 1.1.1.35). Catalysed by 3-hydroxyacyl-CoA dehydrogenase: PanNE5_06000, PanNE5_34610.
(28) Acetoacetyl-CoA <=> Acetyl-CoA. 2 Acetyl-CoA <=> CoA + Acetoacetyl-CoA (R00238, EC 2.3.1.16, 2.3.1.9). Catalysed by acetyl-CoA C-acetyltransferase: fadA, PanNE5_13890, PanNE5_25310, PanNE5_31870, thlA, phbA, PanNE5_33810, PanNE5_34330, PanNE5_43680; acetyl-CoA acyltransferase: PanNE5_05990.

Reaction sequence 3:
(1) Acetyl-CoA + Oxaloacetate <=> Citrate. Citrate + CoA <=> Acetyl-CoA + H2O + Oxaloacetate (R00351, EC 2.3.3.1, 2.3.3.5). Catalysed by citrate synthase: PanNE5_03630, gltA (PanNE5_41830); 2-methylcitrate synthase: prpC (PanNE5_30820).
(2) Citrate <=> Isocitrate. Citrate <=> cis-Aconitate + H2O (R01325, EC 4.2.1.3). Catalysed by aconitate hydratase 2 / 2-methylisocitrate dehydratase: acnB (PanNE5_13300); aconitate hydratase A / 2-methylisocitrate dehydratase: acnA (PanNE5_01480), citB_2 (PanNE5_41920). Then: Isocitrate <=> cis-Aconitate + H2O (R01900, EC 4.2.1.3). Catalysed by aconitate hydratase 2 / 2-methylisocitrate dehydratase: acnB; aconitate hydratase A / 2-methylisocitrate dehydratase: acnA, citB_2. Alternatively: Citrate <=> Isocitrate (R01324, EC 4.2.1.3). Catalysed by aconitate hydratase 2 / 2-methylisocitrate dehydratase: acnB; aconitate hydratase A / 2-methylisocitrate dehydratase: acnA, citB_2.
(3) Isocitrate <=> 2-Oxoglutarate. Isocitrate + NADP+ <=> Oxalosuccinate + NADPH + H+ (R01899, EC 1.1.1.42). Catalysed by isocitrate dehydrogenase: icdA (PanNE5_24040), icd2 (PanNE5_28800). Then: Oxalosuccinate <=> 2-Oxoglutarate + CO2 (R00268, EC 1.1.1.42). Catalysed by isocitrate dehydrogenase: icdA, icd2. Alternatively: Isocitrate + NADP+ <=> 2-Oxoglutarate + CO2 + NADPH + H+ (R00267, EC 1.1.1.42). Catalysed by isocitrate dehydrogenase: icdA, icd2.
(4) 2-Oxoglutarate + Enzyme N6-(lipoyl)lysine => [Dihydrolipoyllysine-residue succinyltransferase] S-succinyldihydrolipoyllysine. 2-Oxoglutarate + Thiamin diphosphate <=> 3-Carboxy-1-hydroxypropyl-ThPP + CO2 (R00621, EC 1.2.4.2). Catalysed by 2-oxoglutarate dehydrogenase E1 component: sucA (PanNE5_33390). Then: 3-Carboxy-1-hydroxypropyl-ThPP + Enzyme N6-(lipoyl)lysine <=> [Dihydrolipoyllysine-residue succinyltransferase] S-succinyldihydrolipoyllysine + Thiamin diphosphate (R03316, EC 1.2.4.2). Catalysed by 2-oxoglutarate dehydrogenase E1 component: sucA. Alternatively: 2-Oxoglutarate + Enzyme N6-(lipoyl)lysine <=> [Dihydrolipoyllysine-residue succinyltransferase] S-succinyldihydrolipoyllysine + CO2 (R01700, EC 1.2.4.2). Catalysed by 2-oxoglutarate dehydrogenase E1 component: sucA.
(5) [Dihydrolipoyllysine-residue succinyltransferase] S-succinyldihydrolipoyllysine => Succinyl-CoA + Enzyme N6-(dihydrolipoyl)lysine. Succinyl-CoA + Enzyme N6-(dihydrolipoyl)lysine <=> CoA + [Dihydrolipoyllysine-residue succinyltransferase] S-succinyldihydrolipoyllysine (R02570, EC 2.3.1.61). Catalysed by 2-oxoglutarate dehydrogenase E2 component (dihydrolipoamide succinyltransferase): sucB (PanNE5_33400).
(6) Enzyme N6-(dihydrolipoyl)lysine <=> Enzyme N6-(lipoyl)lysine. Enzyme N6-(dihydrolipoyl)lysine + NAD+ <=> Enzyme N6-(lipoyl)lysine + NADH + H+ (R07618, EC 1.8.1.4). Catalysed by dihydrolipoyl dehydrogenase: odhL (PanNE5_33410), PanNE5_40870.
(7) Succinyl-CoA <=> Succinate. ATP + Succinate + CoA <=> ADP + Orthophosphate + Succinyl-CoA (R00405, EC 6.2.1.5). Catalysed by succinyl-CoA synthetase alpha subunit: sucD (PanNE5_21180); succinyl-CoA synthetase beta subunit: sucC (PanNE5_21170). Alternatively: Succinyl-CoA + Acetate <=> Acetyl-CoA + Succinate (R10343, EC 2.8.3.18). Catalysed by succinyl-CoA:acetate CoA-transferase: PanNE5_30670.
(8) Succinate <=> Fumarate. Quinone + Succinate <=> Hydroquinone + Fumarate (R02164, EC 1.3.5.1). Catalysed by succinate dehydrogenase flavoprotein subunit: sdhA (PanNE5_41860); succinate dehydrogenase iron-sulfur subunit: sdhB-1 (PanNE5_40530), sdhB (PanNE5_41850); succinate dehydrogenase cytochrome b subunit: sdhC (PanNE5_41880); succinate dehydrogenase membrane anchor subunit: sdhD (PanNE5_41870).
(9) Fumarate <=> (S)-Malate. (S)-Malate <=> Fumarate + H2O (R01082, EC 4.2.1.2). Catalysed by fumarate hydratase, class I: PanNE5_05040; fumarate hydratase, class II: fumC (PanNE5_14720).
(10) (S)-Malate <=> Oxaloacetate. (S)-Malate + NAD+ <=> Oxaloacetate + NADH + H+ (R00342, EC 1.1.1.37). Catalysed by malate dehydrogenase: mdh (PanNE5_41900).

Reaction sequence 4 (genes listed for only part of it):
(1) GTP <=> Formamidopyrimidine nucleoside triphosphate. GTP + H2O <=> Formamidopyrimidine nucleoside triphosphate (R00428, EC 3.5.4.16). Catalysed by GTP cyclohydrolase IA: folE_1 (PanNE5_26090), folE_2 (PanNE5_30980); GTP cyclohydrolase IB: folE2 (PanNE5_30300).
(2) Formamidopyrimidine nucleoside triphosphate <=> 2,5-Diaminopyrimidine nucleoside triphosphate. Formamidopyrimidine nucleoside triphosphate + H2O <=> 2,5-Diaminopyrimidine nucleoside triphosphate + Formate (R05046, EC 3.5.4.16). Catalysed by GTP cyclohydrolase IA: folE_1, folE_2; GTP cyclohydrolase IB: folE2.
(3) 2,5-Diaminopyrimidine nucleoside triphosphate <=> 2,5-Diamino-6-(5'-triphosphoryl-3',4'-trihydroxy-2'-oxopentyl)-amino-4-oxopyrimidine (R05048, EC 3.5.4.16). Catalysed by GTP cyclohydrolase IA: folE_1, folE_2; GTP cyclohydrolase IB: folE2.
(4) 2,5-Diamino-6-(5'-triphosphoryl-3',4'-trihydroxy-2'-oxopentyl)-amino-4-oxopyrimidine <=> 7,8-Dihydroneopterin 3'-triphosphate. 7,8-Dihydroneopterin 3'-triphosphate + H2O <=> 2,5-Diamino-6-(5'-triphosphoryl-3',4'-trihydroxy-2'-oxopentyl)-amino-4-oxopyrimidine (R04639, EC 3.5.4.16). Catalysed by GTP cyclohydrolase IA: folE_1, folE_2; GTP cyclohydrolase IB: folE2.
(5) 7,8-Dihydroneopterin 3'-triphosphate <=> Dihydroneopterin phosphate. 7,8-Dihydroneopterin 3'-triphosphate + H2O <=> Dihydroneopterin phosphate + Diphosphate (R04638, EC 3.6.1.67). Catalysed by dihydroneopterin triphosphate diphosphatase: ntpA (PanNE5_06040).
(6) Dihydroneopterin phosphate <=> 7,8-Dihydroneopterin. Reaction R04621. No gene is listed for this step.
(7) 7,8-Dihydroneopterin <=> 6-(Hydroxymethyl)-7,8-dihydropterin. 7,8-Dihydroneopterin <=> Glycolaldehyde + 6-(Hydroxymethyl)-7,8-dihydropterin (R03504, EC 4.1.2.25). Catalysed by 7,8-dihydroneopterin aldolase/epimerase/oxygenase: folB (PanNE5_10710).
(8) 6-(Hydroxymethyl)-7,8-dihydropterin <=> 6-Hydroxymethyl-7,8-dihydropterin diphosphate. ATP + 6-(Hydroxymethyl)-7,8-dihydropterin <=> AMP + 6-Hydroxymethyl-7,8-dihydropterin diphosphate (R03503, EC 2.7.6.3). Catalysed by 2-amino-4-hydroxy-6-hydroxymethyldihydropteridine diphosphokinase: folK (PanNE5_23590).
(9) From the product of step 7: 6-(Hydroxymethyl)-7,8-dihydropterin <=> Dihydropteroate. 6-(Hydroxymethyl)-7,8-dihydropterin + 4-Aminobenzoate <=> Dihydropteroate + H2O (R03066, EC 2.5.1.15). Catalysed by dihydropteroate synthase: folP (PanNE5_29190).
(10) From the product of step 8: 6-Hydroxymethyl-7,8-dihydropterin diphosphate <=> Dihydropteroate. 6-Hydroxymethyl-7,8-dihydropterin diphosphate + 4-Aminobenzoate <=> Diphosphate + Dihydropteroate (R03067, EC 2.5.1.15). Catalysed by dihydropteroate synthase: folP.
(11) Dihydropteroate <=> Dihydrofolate. ATP + Dihydropteroate + L-Glutamate <=> ADP + Orthophosphate + Dihydrofolate (R02237, EC 6.3.2.12, 6.3.2.17). Catalysed by dihydrofolate synthase / folylpolyglutamate synthase: folC (PanNE5_41700).
(12) Dihydrofolate <=> Tetrahydrofolate. Tetrahydrofolate + NAD+ <=> Dihydrofolate + NADH + H+ (R00936, EC 1.5.1.3). Catalysed by dihydrofolate reductase: folA (PanNE5_43360). Alternatively: Tetrahydrofolate + NADP+ <=> Dihydrofolate + NADPH + H+ (R00939, EC 1.5.1.3). Catalysed by dihydrofolate reductase: folA.

Reaction sequence 5:
(1) 5-Phospho-alpha-D-ribose 1-diphosphate + L-Glutamine <=> 5-Phosphoribosylamine. 5-Phosphoribosylamine + Diphosphate + L-Glutamate <=> L-Glutamine + 5-Phospho-alpha-D-ribose 1-diphosphate + H2O (R01072, EC 2.4.2.14). Catalysed by amidophosphoribosyltransferase: purF (PanNE5_41670).
(2) 5-Phosphoribosylamine <=> 5'-Phosphoribosylglycinamide. ATP + 5-Phosphoribosylamine + Glycine <=> ADP + Orthophosphate + 5'-Phosphoribosylglycinamide (R04144, EC 6.3.4.13). Catalysed by phosphoribosylamine---glycine ligase: purD (PanNE5_25140).
(3) 5'-Phosphoribosylglycinamide <=> 5'-Phosphoribosyl-N-formylglycinamide. 10-Formyltetrahydrofolate + 5'-Phosphoribosylglycinamide <=> Tetrahydrofolate + 5'-Phosphoribosyl-N-formylglycinamide (R04325, EC 2.1.2.2). Catalysed by phosphoribosylglycinamide formyltransferase 1: purN (PanNE5_24230). Alternatively: Formate + ATP + 5'-Phosphoribosylglycinamide <=> ADP + Orthophosphate + 5'-Phosphoribosyl-N-formylglycinamide (R06974, EC 6.3.1.21). Catalysed by phosphoribosylglycinamide formyltransferase 2: purT (PanNE5_40610).
(4) 5'-Phosphoribosyl-N-formylglycinamide <=> 2-(Formamido)-N1-(5'-phosphoribosyl)acetamidine. ATP + 5'-Phosphoribosyl-N-formylglycinamide + L-Glutamine + H2O <=> ADP + Orthophosphate + 2-(Formamido)-N1-(5'-phosphoribosyl)acetamidine + L-Glutamate (R04463, EC 6.3.5.3). Catalysed by phosphoribosylformylglycinamidine synthase: purL (PanNE5_34490).
(5) 2-(Formamido)-N1-(5'-phosphoribosyl)acetamidine <=> Aminoimidazole ribotide. ATP + 2-(Formamido)-N1-(5'-phosphoribosyl)acetamidine <=> ADP + Orthophosphate + Aminoimidazole ribotide (R04208, EC 6.3.3.1). Catalysed by phosphoribosylformylglycinamidine cyclo-ligase: purM (PanNE5_23630).
(6) Aminoimidazole ribotide <=> 5-Carboxyamino-1-(5-phospho-D-ribosyl)imidazole. ATP + Aminoimidazole ribotide + HCO3- <=> ADP + Orthophosphate + 5-Carboxyamino-1-(5-phospho-D-ribosyl)imidazole (R07404, EC 6.3.4.18). Catalysed by 5-(carboxyamino)imidazole ribonucleotide synthase: purK (PanNE5_26600).
(7) 5-Carboxyamino-1-(5-phospho-D-ribosyl)imidazole <=> 1-(5-Phospho-D-ribosyl)-5-amino-4-imidazolecarboxylate (R07405, EC 5.4.99.18). Catalysed by 5-(carboxyamino)imidazole ribonucleotide mutase: purE (PanNE5_26590).
(8) 1-(5-Phospho-D-ribosyl)-5-amino-4-imidazolecarboxylate <=> 1-(5'-Phosphoribosyl)-5-amino-4-(N-succinocarboxamide)-imidazole. ATP + 1-(5-Phospho-D-ribosyl)-5-amino-4-imidazolecarboxylate + L-Aspartate <=> ADP + Orthophosphate + 1-(5'-Phosphoribosyl)-5-amino-4-(N-succinocarboxamide)-imidazole (R04591, EC 6.3.2.6). Catalysed by phosphoribosylaminoimidazole-succinocarboxamide synthase: purC (PanNE5_26580).
(9) 1-(5'-Phosphoribosyl)-5-amino-4-(N-succinocarboxamide)-imidazole <=> 1-(5'-Phosphoribosyl)-5-amino-4-imidazolecarboxamide. 1-(5'-Phosphoribosyl)-5-amino-4-(N-succinocarboxamide)-imidazole <=> Fumarate + 1-(5'-Phosphoribosyl)-5-amino-4-imidazolecarboxamide (R04559, EC 4.3.2.2). Catalysed by adenylosuccinate lyase: purB (PanNE5_05270).
(10) 1-(5'-Phosphoribosyl)-5-amino-4-imidazolecarboxamide <=> 1-(5'-Phosphoribosyl)-5-formamido-4-imidazolecarboxamide. 10-Formyltetrahydrofolate + 1-(5'-Phosphoribosyl)-5-amino-4-imidazolecarboxamide <=> Tetrahydrofolate + 1-(5'-Phosphoribosyl)-5-formamido-4-imidazolecarboxamide (R04560, EC 2.1.2.3). Catalysed by phosphoribosylaminoimidazolecarboxamide formyltransferase / IMP cyclohydrolase: purH (PanNE5_20580).
(11) 1-(5'-Phosphoribosyl)-5-formamido-4-imidazolecarboxamide <=> IMP. IMP + H2O <=> 1-(5'-Phosphoribosyl)-5-formamido-4-imidazolecarboxamide (R01127, EC 3.5.4.10). Catalysed by phosphoribosylaminoimidazolecarboxamide formyltransferase / IMP cyclohydrolase: purH.

Reaction sequence 6:
(1) Pyruvate <=> (S)-2-Acetolactate. (S)-2-Acetolactate + CO2 <=> 2 Pyruvate (R00226, EC 2.2.1.6). Catalysed by acetolactate synthase I/II/III large subunit: PanNE5_03800, ilvI (PanNE5_32510), PanNE5_35010; acetolactate synthase I/III small subunit: ilvH (PanNE5_32520).
(2) (S)-2-Acetolactate <=> 3-Hydroxy-3-methyl-2-oxobutanoic acid (R05071, EC 1.1.1.86). Catalysed by ketol-acid reductoisomerase: ilvC (PanNE5_32530).
(3) 3-Hydroxy-3-methyl-2-oxobutanoic acid => (R)-2,3-Dihydroxy-3-methylbutanoate. (R)-2,3-Dihydroxy-3-methylbutanoate + NADP+ <=> 3-Hydroxy-3-methyl-2-oxobutanoic acid + NADPH + H+ (R04440, EC 1.1.1.86). Catalysed by ketol-acid reductoisomerase: ilvC.
- Alternative to steps 2-3: (S)-2-Acetolactate => (R)-2,3-Dihydroxy-3-methylbutanoate. (R)-2,3-Dihydroxy-3-methylbutanoate + NADP+ <=> (S)-2-Acetolactate + NADPH + H+ (R04439, EC 1.1.1.86). Catalysed by ketol-acid reductoisomerase: ilvC.
(4) (R)-2,3-Dihydroxy-3-methylbutanoate <=> 3-Methyl-2-oxobutanoic acid. (R)-2,3-Dihydroxy-3-methylbutanoate <=> 3-Methyl-2-oxobutanoic acid + H2O (R04441, EC 4.2.1.9). Catalysed by dihydroxy-acid dehydratase: ilvD1 (PanNE5_02710), ilvD (PanNE5_02720).
(5) 3-Methyl-2-oxobutanoic acid <=> L-Valine. L-Valine + 2-Oxoglutarate <=> 3-Methyl-2-oxobutanoic acid + L-Glutamate (R01214, EC 2.6.1.42). Catalysed by branched-chain amino acid aminotransferase: ilvE (PanNE5_07800).
(6) New starting compound: 2-Oxobutanoate <=> (S)-2-Aceto-2-hydroxybutanoate. Pyruvate + 2-Oxobutanoate <=> (S)-2-Aceto-2-hydroxybutanoate + CO2 (R08648, EC 2.2.1.6). Catalysed by acetolactate synthase I/II/III large subunit: PanNE5_03800, ilvI, PanNE5_35010; acetolactate synthase I/III small subunit: ilvH.
(7) (S)-2-Aceto-2-hydroxybutanoate <=> (R)-3-Hydroxy-3-methyl-2-oxopentanoate (R05069, EC 1.1.1.86). Catalysed by ketol-acid reductoisomerase: ilvC.
(8) (R)-3-Hydroxy-3-methyl-2-oxopentanoate => (R)-2,3-Dihydroxy-3-methylpentanoate. (R)-2,3-Dihydroxy-3-methylpentanoate + NADP+ <=> (R)-3-Hydroxy-3-methyl-2-oxopentanoate + NADPH + H+ (R05068, EC 1.1.1.86). Catalysed by ketol-acid reductoisomerase: ilvC.
(9) (R)-2,3-Dihydroxy-3-methylpentanoate <=> (S)-3-Methyl-2-oxopentanoic acid. (R)-2,3-Dihydroxy-3-methylpentanoate <=> (S)-3-Methyl-2-oxopentanoic acid + H2O (R05070, EC 4.2.1.9). Catalysed by dihydroxy-acid dehydratase: ilvD1, ilvD.
(10) (S)-3-Methyl-2-oxopentanoic acid <=> L-Isoleucine. L-Isoleucine + 2-Oxoglutarate <=> (S)-3-Methyl-2-oxopentanoic acid + L-Glutamate (R02199, EC 2.6.1.42). Catalysed by branched-chain amino acid aminotransferase: ilvE.

Reaction sequence 7:
(1) L-Glutamate <=> L-Glutamyl-tRNA(Glu). tRNA(Glu) + L-Glutamate + ATP <=> L-Glutamyl-tRNA(Glu) + Diphosphate + AMP (R05578, EC 6.1.1.17). Catalysed by glutamyl-tRNA synthetase: gltX (PanNE5_41610).
(2) L-Glutamyl-tRNA(Glu) <=> (S)-4-Amino-5-oxopentanoate. L-Glutamyl-tRNA(Glu) + NADPH + H+ <=> (S)-4-Amino-5-oxopentanoate + tRNA(Glu) + NADP+ (R04109, EC 1.2.1.70). Catalysed by glutamyl-tRNA reductase: hemA (PanNE5_19220).
(3) (S)-4-Amino-5-oxopentanoate <=> 5-Aminolevulinate. 5-Aminolevulinate <=> (S)-4-Amino-5-oxopentanoate (R02272, EC 5.4.3.8). Catalysed by glutamate-1-semialdehyde 2,1-aminomutase: hemL_1 (PanNE5_04090), hemL_2 (PanNE5_16560).
(4) 5-Aminolevulinate <=> Porphobilinogen. 2 5-Aminolevulinate <=> Porphobilinogen + 2 H2O (R00036, EC 4.2.1.24). Catalysed by porphobilinogen synthase: hemB (PanNE5_17830).
(5) Porphobilinogen <=> Hydroxymethylbilane. 4 Porphobilinogen + H2O <=> Hydroxymethylbilane + 4 Ammonia (R00084, EC 2.5.1.61). Catalysed by hydroxymethylbilane synthase: hemC (PanNE5_01880).
(6) Hydroxymethylbilane <=> Uroporphyrinogen III. Hydroxymethylbilane <=> Uroporphyrinogen III + H2O (R03165, EC 4.2.1.75). Catalysed by uroporphyrinogen III methyltransferase / synthase: PanNE5_01860.
(7) Uroporphyrinogen III <=> Coproporphyrinogen III. Uroporphyrinogen III <=> Coproporphyrinogen III + 4 CO2 (R03197, EC 4.1.1.37). Catalysed by uroporphyrinogen decarboxylase: hemE (PanNE5_16110).
(8) Coproporphyrinogen III <=> Protoporphyrinogen IX. Coproporphyrinogen III + Oxygen <=> Protoporphyrinogen IX + 2 CO2 + 2 H2O (R03220, EC 1.3.3.3). Catalysed by coproporphyrinogen III oxidase: hemF (PanNE5_25120). Alternatively: Coproporphyrinogen III + 2 S-Adenosyl-L-methionine <=> Protoporphyrinogen IX + 2 CO2 + 2 L-Methionine + 2 5'-Deoxyadenosine (R06895, EC 1.3.98.3). Catalysed by oxygen-independent coproporphyrinogen III oxidase: hemN-2 (PanNE5_12160).
(9) Protoporphyrinogen IX <=> Protoporphyrin. Protoporphyrinogen IX + 3 Acceptor <=> Protoporphyrin + 3 Reduced acceptor (R12605, EC 1.3.99.-). Catalysed by protoporphyrinogen IX oxidase: PanNE5_05700, PanNE5_17450.
(10) Protoporphyrin <=> Heme. Protoporphyrin + Fe2+ <=> Heme + 2 H+ (R00310, EC 4.98.1.1). Catalysed by protoporphyrin/coproporphyrin ferrochelatase: hemH (PanNE5_23450).

Reaction sequence 8:
(1) 5-Phospho-alpha-D-ribose 1-diphosphate <=> 1-(5-Phospho-D-ribosyl)-ATP. 1-(5-Phospho-D-ribosyl)-ATP + Diphosphate <=> ATP + 5-Phospho-alpha-D-ribose 1-diphosphate (R01071, EC 2.4.2.17). Catalysed by ATP phosphoribosyltransferase: hisG (PanNE5_18230); ATP phosphoribosyltransferase regulatory subunit: hisZ (PanNE5_40980).
(2) 1-(5-Phospho-D-ribosyl)-ATP <=> Phosphoribosyl-AMP. 1-(5-Phospho-D-ribosyl)-ATP + H2O <=> Phosphoribosyl-AMP + Diphosphate (R04035, EC 3.6.1.31). Catalysed by phosphoribosyl-ATP pyrophosphohydrolase: hisE (PanNE5_18330).
(3) Phosphoribosyl-AMP <=> 5-(5-Phospho-D-ribosylaminoformimino)-1-(5-phosphoribosyl)-imidazole-4-carboxamide. Phosphoribosyl-AMP + H2O <=> 5-(5-Phospho-D-ribosylaminoformimino)-1-(5-phosphoribosyl)-imidazole-4-carboxamide (R04037, EC 3.5.4.19). Catalysed by phosphoribosyl-AMP cyclohydrolase: hisI (PanNE5_18320).
(4) 5-(5-Phospho-D-ribosylaminoformimino)-1-(5-phosphoribosyl)-imidazole-4-carboxamide <=> N-(5'-Phospho-D-1'-ribulosylformimino)-5-amino-1-(5''-phospho-D-ribosyl)-4-imidazolecarboxamide (R04640, EC 5.3.1.16). Catalysed by phosphoribosylformimino-5-aminoimidazole carboxamide ribotide isomerase: hisA (PanNE5_18300).

The pathway described above: Metabolic pathways - Pandoraea sp. NE5
KEGG pathway pann01100
Class: Pathway map
